Reactions with no subsystem in Saccharomyces cerevisiae S288C (part 49 of 128)
Subsystem of modelSCE_Humantransferin (edkerk/pcSecYeastSpecies), a genome-scale metabolic model of Saccharomyces cerevisiae S288C. It holds 21260 reactions and 874 genes.

- 257 H2O + 257 ATP + YKL141W_subunit -> 257 H+ + 257 phosphate + 6 L-glutamate + 6 L-methionine + 18 L-alanine + 5 L-glutamine + 257 ADP + L-aspartate + 14 L-glycine + 9 L-arginine + 7 L-asparagine + 19 L-serine + 5 L-histidine + 12 L-isoleucine + 5 L-proline + 16 L-threonine + 4 L-tryptophan + 9 L-tyrosine + 33 L-leucine + 13 L-lysine + 10 L-phenylalanine + 7 L-valine in the cytoplasm. r_YKL141W_subunit_degradation, no gene assigned.
- 832 H2O + 832 ATP + YKL148C_subunit -> 832 H+ + 832 phosphate + 38 L-glutamate + 16 L-methionine + 61 L-alanine + 19 L-glutamine + 832 ADP + 36 L-aspartate + 58 L-glycine + 39 L-arginine + 23 L-asparagine + 40 L-serine + 11 L-cysteine + 26 L-histidine + 31 L-isoleucine + 23 L-proline + 48 L-threonine + 7 L-tryptophan + 21 L-tyrosine + 51 L-leucine + 34 L-lysine + 19 L-phenylalanine + 40 L-valine in the cytoplasm. r_YKL148C_subunit_degradation, no gene assigned.
- 392 H2O + 392 ATP + YKL150W_subunit -> 392 H+ + 392 phosphate + 15 L-glutamate + 6 L-methionine + 15 L-alanine + 12 L-glutamine + 392 ADP + 20 L-aspartate + 20 L-glycine + 7 L-arginine + 16 L-asparagine + 22 L-serine + L-cysteine + 10 L-histidine + 15 L-isoleucine + 19 L-proline + 15 L-threonine + 3 L-tryptophan + 9 L-tyrosine + 26 L-leucine + 31 L-lysine + 23 L-phenylalanine + 18 L-valine in the cytoplasm. r_YKL150W_subunit_degradation, no gene assigned.
- 27 H2O + 27 ATP + YKL165C_sp -> 27 H+ + 27 phosphate + L-methionine + L-alanine + 27 ADP + L-glycine + L-arginine + L-asparagine + L-histidine + 3 L-threonine + L-tryptophan + L-tyrosine + 5 L-leucine + L-lysine + 2 L-phenylalanine + 2 L-valine in the cytoplasm. r_YKL165C_SP_degradation, no gene assigned.
- 27 H2O + 27 ATP + YKL188C_sp -> 27 H+ + 27 phosphate + L-methionine + 2 L-alanine + L-glutamine + 27 ADP + 2 L-arginine + L-asparagine + 4 L-serine + L-histidine + L-isoleucine + L-threonine + 2 L-tyrosine + 2 L-leucine + L-lysine + L-phenylalanine + L-valine in the cytoplasm. r_YKL188C_SP_degradation, no gene assigned.
- 162 H2O + 162 ATP + YKL192C_subunit -> 162 H+ + 162 phosphate + 7 L-glutamate + 4 L-methionine + 10 L-alanine + 5 L-glutamine + 162 ADP + 12 L-aspartate + 3 L-glycine + 8 L-arginine + 7 L-asparagine + 15 L-serine + L-cysteine + L-histidine + 11 L-isoleucine + 4 L-proline + 5 L-threonine + 3 L-tyrosine + 8 L-leucine + 6 L-lysine + 5 L-phenylalanine + 11 L-valine in the cytoplasm. r_YKL192C_subunit_degradation, no gene assigned.
- 600 H2O + 600 ATP + YKL194C_subunit -> 600 H+ + 600 phosphate + 31 L-glutamate + 15 L-methionine + 20 L-alanine + 19 L-glutamine + 600 ADP + 28 L-aspartate + 22 L-glycine + 23 L-arginine + 29 L-asparagine + 28 L-serine + 5 L-cysteine + 12 L-histidine + 29 L-isoleucine + 23 L-proline + 20 L-threonine + 10 L-tryptophan + 15 L-tyrosine + 42 L-leucine + 41 L-lysine + 31 L-phenylalanine + 20 L-valine in the cytoplasm. r_YKL194C_subunit_degradation, no gene assigned.
- 29 H2O + 29 ATP + YKL220C_sp -> 29 H+ + 29 phosphate + L-methionine + 4 L-alanine + 29 ADP + L-glycine + L-arginine + 4 L-serine + L-cysteine + L-histidine + 2 L-isoleucine + L-proline + L-threonine + L-tryptophan + 4 L-leucine + L-phenylalanine in the cytoplasm. r_YKL220C_SP_degradation, no gene assigned.
- 1170 H2O + 1170 ATP + YKR009C_subunit -> 1170 H+ + 1170 phosphate + 51 L-glutamate + 13 L-methionine + 79 L-alanine + 28 L-glutamine + 1170 ADP + 39 L-aspartate + 72 L-glycine + 28 L-arginine + 49 L-asparagine + 58 L-serine + 6 L-cysteine + 18 L-histidine + 56 L-isoleucine + 39 L-proline + 56 L-threonine + 10 L-tryptophan + 29 L-tyrosine + 77 L-leucine + 77 L-lysine + 45 L-phenylalanine + 71 L-valine in the cytoplasm. r_YKR009C_subunit_degradation, no gene assigned.
- 352 H2O + 352 ATP + YKR043C_subunit -> 352 H+ + 352 phosphate + 22 L-glutamate + 5 L-methionine + 13 L-alanine + 13 L-glutamine + 352 ADP + 18 L-aspartate + 21 L-glycine + 22 L-arginine + 10 L-asparagine + 15 L-serine + 4 L-cysteine + 9 L-histidine + 17 L-isoleucine + 14 L-proline + 14 L-threonine + 5 L-tryptophan + 10 L-tyrosine + 26 L-leucine + 10 L-lysine + 8 L-phenylalanine + 16 L-valine in the cytoplasm. r_YKR043C_subunit_degradation, no gene assigned.
- 395 H2O + 395 ATP + YKR052C_subunit -> 395 H+ + 395 phosphate + 14 L-glutamate + 14 L-methionine + 38 L-alanine + 12 L-glutamine + 395 ADP + 8 L-aspartate + 19 L-glycine + 9 L-arginine + 14 L-asparagine + 22 L-serine + 6 L-cysteine + 8 L-histidine + 23 L-isoleucine + 14 L-proline + 22 L-threonine + 5 L-tryptophan + 10 L-tyrosine + 25 L-leucine + 15 L-lysine + 15 L-phenylalanine + 12 L-valine in the cytoplasm. r_YKR052C_subunit_degradation, no gene assigned.
- 27 H2O + 27 ATP + YKR058W_sp -> 27 H+ + 27 phosphate + L-methionine + 3 L-alanine + 27 ADP + L-aspartate + L-glycine + L-serine + L-isoleucine + L-proline + L-threonine + 3 L-tyrosine + 4 L-leucine + 2 L-lysine + L-phenylalanine + L-valine in the cytoplasm. r_YKR058W_SP_degradation, no gene assigned.
- 27 H2O + 27 ATP + YKR061W_sp -> 27 H+ + 27 phosphate + L-methionine + 2 L-glutamine + 27 ADP + L-serine + L-cysteine + L-isoleucine + L-threonine + 5 L-leucine + 3 L-lysine + 3 L-phenylalanine + 3 L-valine in the cytoplasm. r_YKR061W_SP_degradation, no gene assigned.
- 469 H2O + 469 ATP + YKR066C_subunit -> 469 H+ + 469 phosphate + 20 L-glutamate + 7 L-methionine + 33 L-alanine + 11 L-glutamine + 469 ADP + 25 L-aspartate + 30 L-glycine + 14 L-arginine + 23 L-asparagine + 26 L-serine + L-cysteine + 8 L-histidine + 9 L-isoleucine + 18 L-proline + 20 L-threonine + 9 L-tryptophan + 16 L-tyrosine + 31 L-leucine + 26 L-lysine + 20 L-phenylalanine + 15 L-valine in the cytoplasm. r_YKR066C_subunit_degradation, no gene assigned.
- 730 H2O + 730 ATP + YKR072C_subunit -> 730 H+ + 730 phosphate + 39 L-glutamate + 17 L-methionine + 28 L-alanine + 28 L-glutamine + 730 ADP + 64 L-aspartate + 23 L-glycine + 18 L-arginine + 35 L-asparagine + 49 L-serine + 3 L-cysteine + 8 L-histidine + 37 L-isoleucine + 37 L-proline + 45 L-threonine + 7 L-tryptophan + 6 L-tyrosine + 35 L-leucine + 45 L-lysine + 8 L-phenylalanine + 31 L-valine in the cytoplasm. r_YKR072C_subunit_degradation, no gene assigned.
- 984 H2O + 984 ATP + YLL001W_subunit -> 984 H+ + 984 phosphate + 54 L-glutamate + 12 L-methionine + 32 L-alanine + 28 L-glutamine + 984 ADP + 57 L-aspartate + 41 L-glycine + 38 L-arginine + 44 L-asparagine + 59 L-serine + 10 L-cysteine + 9 L-histidine + 60 L-isoleucine + 34 L-proline + 43 L-threonine + L-tryptophan + 22 L-tyrosine + 91 L-leucine + 57 L-lysine + 22 L-phenylalanine + 44 L-valine in the cytoplasm. r_YLL001W_subunit_degradation, no gene assigned.
- 744 H2O + 744 ATP + YLL012W_subunit -> 744 H+ + 744 phosphate + 38 L-glutamate + 12 L-methionine + 27 L-alanine + 14 L-glutamine + 744 ADP + 34 L-aspartate + 23 L-glycine + 23 L-arginine + 37 L-asparagine + 41 L-serine + 7 L-cysteine + 21 L-histidine + 31 L-isoleucine + 23 L-proline + 30 L-threonine + 13 L-tryptophan + 21 L-tyrosine + 58 L-leucine + 40 L-lysine + 39 L-phenylalanine + 42 L-valine in the cytoplasm. r_YLL012W_subunit_degradation, no gene assigned.
- 345 H2O + 345 ATP + YLL041C_subunit -> 345 H+ + 345 phosphate + 9 L-glutamate + 10 L-methionine + 19 L-alanine + 14 L-glutamine + 345 ADP + 14 L-aspartate + 11 L-glycine + 15 L-arginine + 12 L-asparagine + 17 L-serine + 15 L-cysteine + 4 L-histidine + 14 L-isoleucine + 14 L-proline + 18 L-threonine + 4 L-tryptophan + 11 L-tyrosine + 29 L-leucine + 21 L-lysine + 7 L-phenylalanine + 9 L-valine in the cytoplasm. r_YLL041C_subunit_degradation, no gene assigned.
- 22 H2O + 22 ATP + YLL051C_sp -> 22 H+ + 22 phosphate + L-methionine + L-alanine + 22 ADP + L-arginine + L-serine + L-histidine + L-isoleucine + 3 L-threonine + L-tryptophan + 5 L-leucine + L-lysine + L-phenylalanine in the cytoplasm. r_YLL051C_SP_degradation, no gene assigned.
- 27 H2O + 27 ATP + YLL053C_sp -> 27 H+ + 27 phosphate + 3 L-methionine + 6 L-alanine + L-glutamine + 27 ADP + 3 L-glycine + L-serine + 2 L-isoleucine + 2 L-proline + L-threonine + L-tryptophan + L-phenylalanine in the cytoplasm. r_YLL053C_SP_degradation, no gene assigned.
- 302 H2O + 302 ATP + YLL060C_subunit -> 302 H+ + 302 phosphate + 18 L-glutamate + 10 L-methionine + 18 L-alanine + 7 L-glutamine + 302 ADP + 10 L-aspartate + 17 L-glycine + 13 L-arginine + 7 L-asparagine + 10 L-serine + 2 L-cysteine + 6 L-histidine + 14 L-isoleucine + 13 L-proline + 12 L-threonine + 3 L-tryptophan + 10 L-tyrosine + 24 L-leucine + 18 L-lysine + 7 L-phenylalanine + 15 L-valine in the cytoplasm. r_YLL060C_subunit_degradation, no gene assigned.
- 27 H2O + 27 ATP + YLR020C_sp -> 27 H+ + 27 phosphate + L-glutamate + L-methionine + L-alanine + L-glutamine + 27 ADP + L-aspartate + L-arginine + L-asparagine + 2 L-serine + 2 L-isoleucine + L-threonine + 2 L-leucine + L-lysine + L-phenylalanine + 5 L-valine in the cytoplasm. r_YLR020C_SP_degradation, no gene assigned.
- 27 H2O + 27 ATP + YLR057W_sp -> 27 H+ + 27 phosphate + L-methionine + L-alanine + 27 ADP + 4 L-arginine + 3 L-serine + L-isoleucine + L-tyrosine + 5 L-leucine + 2 L-phenylalanine + 3 L-valine in the cytoplasm. r_YLR057W_SP_degradation, no gene assigned.
- 769 H2O + 769 ATP + YLR089C_subunit -> 769 H+ + 769 phosphate + 48 L-glutamate + 11 L-methionine + 38 L-alanine + 32 L-glutamine + 769 ADP + 18 L-aspartate + 34 L-glycine + 26 L-arginine + 26 L-asparagine + 51 L-serine + 6 L-cysteine + 18 L-histidine + 35 L-isoleucine + 34 L-proline + 35 L-threonine + 4 L-tryptophan + 21 L-tyrosine + 60 L-leucine + 36 L-lysine + 25 L-phenylalanine + 35 L-valine in the cytoplasm. r_YLR089C_subunit_degradation, no gene assigned.
- 27 H2O + 27 ATP + YLR130C_sp -> 27 H+ + 27 phosphate + L-methionine + 2 L-alanine + L-glutamine + 27 ADP + 4 L-aspartate + L-glycine + L-arginine + 2 L-asparagine + 2 L-serine + L-cysteine + L-isoleucine + L-threonine + L-tyrosine + L-leucine + 2 L-valine in the cytoplasm. r_YLR130C_SP_degradation, no gene assigned.
- 618 H2O + 618 ATP + YLR142W_subunit -> 618 H+ + 618 phosphate + 24 L-glutamate + 9 L-methionine + 24 L-alanine + 20 L-glutamine + 618 ADP + 19 L-aspartate + 27 L-glycine + 15 L-arginine + 37 L-asparagine + 40 L-serine + 5 L-cysteine + 9 L-histidine + 43 L-isoleucine + 25 L-proline + 24 L-threonine + 3 L-tryptophan + 19 L-tyrosine + 54 L-leucine + 37 L-lysine + 17 L-phenylalanine + 26 L-valine in the cytoplasm. r_YLR142W_subunit_degradation, no gene assigned.
- 442 H2O + 442 ATP + YLR151C_subunit -> 442 H+ + 442 phosphate + 28 L-glutamate + 14 L-methionine + 8 L-alanine + 7 L-glutamine + 442 ADP + 22 L-aspartate + 23 L-glycine + 19 L-arginine + 14 L-asparagine + 24 L-serine + 5 L-cysteine + 11 L-histidine + 20 L-isoleucine + 14 L-proline + 9 L-threonine + 7 L-tryptophan + 14 L-tyrosine + 41 L-leucine + 26 L-lysine + 18 L-phenylalanine + 17 L-valine in the cytoplasm. r_YLR151C_subunit_degradation, no gene assigned.
- 32 H2O + 32 ATP + YLR155C_sp -> 32 H+ + 32 phosphate + 2 L-methionine + 2 L-alanine + 32 ADP + L-glycine + 2 L-arginine + L-asparagine + 4 L-serine + L-isoleucine + L-proline + L-threonine + 7 L-leucine + L-lysine + L-phenylalanine + L-valine in the cytoplasm. r_YLR155C_SP_degradation, no gene assigned.
- 32 H2O + 32 ATP + YLR157C_sp -> 32 H+ + 32 phosphate + 2 L-methionine + 2 L-alanine + 32 ADP + L-glycine + 2 L-arginine + L-asparagine + 4 L-serine + L-isoleucine + L-proline + L-threonine + 7 L-leucine + L-lysine + L-phenylalanine + L-valine in the cytoplasm. r_YLR157C_SP_degradation, no gene assigned.
- 32 H2O + 32 ATP + YLR158C_sp -> 32 H+ + 32 phosphate + 2 L-methionine + 2 L-alanine + 32 ADP + L-glycine + 2 L-arginine + L-asparagine + 4 L-serine + L-isoleucine + L-proline + L-threonine + 7 L-leucine + L-lysine + L-phenylalanine + L-valine in the cytoplasm. r_YLR158C_SP_degradation, no gene assigned.
- 32 H2O + 32 ATP + YLR160C_sp -> 32 H+ + 32 phosphate + 2 L-methionine + 2 L-alanine + 32 ADP + L-glycine + 2 L-arginine + L-asparagine + 4 L-serine + L-isoleucine + L-proline + L-threonine + 7 L-leucine + L-lysine + L-phenylalanine + L-valine in the cytoplasm. r_YLR160C_SP_degradation, no gene assigned.
- 218 H2O + 218 ATP + YLR164W_subunit -> 218 H+ + 218 phosphate + 6 L-glutamate + 4 L-methionine + 9 L-alanine + 5 L-glutamine + 218 ADP + 4 L-aspartate + 12 L-glycine + 7 L-arginine + 2 L-asparagine + 20 L-serine + 3 L-cysteine + 6 L-histidine + 13 L-isoleucine + 11 L-proline + 9 L-threonine + 2 L-tryptophan + 7 L-tyrosine + 20 L-leucine + 10 L-lysine + 9 L-phenylalanine + 10 L-valine in the cytoplasm. r_YLR164W_subunit_degradation, no gene assigned.
- 338 H2O + 338 ATP + YLR201C_subunit -> 338 H+ + 338 phosphate + 18 L-glutamate + 10 L-methionine + 13 L-alanine + 7 L-glutamine + 338 ADP + 9 L-aspartate + 11 L-glycine + 12 L-arginine + 10 L-asparagine + 27 L-serine + 2 L-cysteine + 12 L-histidine + 14 L-isoleucine + 14 L-proline + 13 L-threonine + 2 L-tryptophan + 13 L-tyrosine + 30 L-leucine + 19 L-lysine + 14 L-phenylalanine + 11 L-valine in the cytoplasm. r_YLR201C_subunit_degradation, no gene assigned.
- 28 H2O + 28 ATP + YLR214W_sp -> 28 H+ + 28 phosphate + L-methionine + 2 L-alanine + L-glutamine + 28 ADP + 2 L-arginine + 3 L-serine + L-cysteine + L-isoleucine + 2 L-threonine + 2 L-leucine + 4 L-phenylalanine + 3 L-valine in the cytoplasm. r_YLR214W_SP_degradation, no gene assigned.
- 426 H2O + 426 ATP + YLR239C_subunit -> 426 H+ + 426 phosphate + 18 L-glutamate + 13 L-methionine + 15 L-alanine + 19 L-glutamine + 426 ADP + 17 L-aspartate + 14 L-glycine + 17 L-arginine + 17 L-asparagine + 17 L-serine + 8 L-cysteine + 5 L-histidine + 29 L-isoleucine + 15 L-proline + 30 L-threonine + L-tryptophan + 6 L-tyrosine + 23 L-leucine + 30 L-lysine + 13 L-phenylalanine + 22 L-valine in the cytoplasm. r_YLR239C_subunit_degradation, no gene assigned.
- 184 H2O + 184 ATP + YLR245C_subunit -> 184 H+ + 184 phosphate + 8 L-glutamate + 9 L-methionine + 10 L-alanine + 4 L-glutamine + 184 ADP + 5 L-aspartate + 11 L-glycine + 7 L-arginine + 8 L-asparagine + 14 L-serine + 9 L-cysteine + 3 L-histidine + 8 L-isoleucine + 5 L-proline + 4 L-threonine + L-tryptophan + 3 L-tyrosine + 10 L-leucine + 6 L-lysine + 6 L-phenylalanine + 12 L-valine in the cytoplasm. r_YLR245C_subunit_degradation, no gene assigned.
- 916 H2O + 916 ATP + YLR258W_subunit -> 916 H+ + 916 phosphate + 44 L-glutamate + 15 L-methionine + 52 L-alanine + 20 L-glutamine + 916 ADP + 52 L-aspartate + 46 L-glycine + 44 L-arginine + 36 L-asparagine + 35 L-serine + 7 L-cysteine + 24 L-histidine + 34 L-isoleucine + 31 L-proline + 34 L-threonine + 8 L-tryptophan + 29 L-tyrosine + 70 L-leucine + 37 L-lysine + 36 L-phenylalanine + 52 L-valine in the cytoplasm. r_YLR258W_subunit_degradation, no gene assigned.
- 364 H2O + 364 ATP + YLR284C_subunit -> 364 H+ + 364 phosphate + 18 L-glutamate + 7 L-methionine + 17 L-alanine + 6 L-glutamine + 364 ADP + 13 L-aspartate + 18 L-glycine + 11 L-arginine + 22 L-asparagine + 21 L-serine + 6 L-cysteine + 4 L-histidine + 18 L-isoleucine + 10 L-proline + 10 L-threonine + 2 L-tryptophan + 13 L-tyrosine + 30 L-leucine + 23 L-lysine + 17 L-phenylalanine + 15 L-valine in the cytoplasm. r_YLR284C_subunit_degradation, no gene assigned.
- 26 H2O + 26 ATP + YLR286C_sp -> 26 H+ + 26 phosphate + L-methionine + L-alanine + L-glutamine + 26 ADP + L-aspartate + L-serine + 2 L-isoleucine + L-proline + 2 L-threonine + L-tyrosine + 7 L-leucine + 2 L-phenylalanine in the cytoplasm. r_YLR286C_SP_degradation, no gene assigned.
- 161 H2O + 161 ATP + YLR295C_subunit -> 161 H+ + 161 phosphate + 17 L-glutamate + 2 L-methionine + 9 L-alanine + 5 L-glutamine + 161 ADP + 6 L-aspartate + 3 L-glycine + 6 L-arginine + 8 L-asparagine + 7 L-serine + L-cysteine + 2 L-histidine + 5 L-isoleucine + 10 L-proline + 8 L-threonine + 2 L-tryptophan + 3 L-tyrosine + 16 L-leucine + 7 L-lysine + 2 L-phenylalanine + 6 L-valine in the cytoplasm. r_YLR295C_subunit_degradation, no gene assigned.
- 27 H2O + 27 ATP + YLR299W_sp -> 27 H+ + 27 phosphate + L-methionine + 27 ADP + L-arginine + 2 L-asparagine + 2 L-cysteine + L-histidine + 2 L-isoleucine + L-proline + 2 L-threonine + 4 L-leucine + 2 L-lysine + 2 L-phenylalanine + L-valine in the cytoplasm. r_YLR299W_SP_degradation, no gene assigned.
- 24 H2O + 24 ATP + YLR300W_sp -> 24 H+ + 24 phosphate + L-methionine + L-alanine + 24 ADP + 3 L-serine + L-cysteine + 3 L-threonine + 7 L-leucine + L-lysine + 2 L-valine in the cytoplasm. r_YLR300W_SP_degradation, no gene assigned.
- 31 H2O + 31 ATP + YLR307W_sp -> 31 H+ + 31 phosphate + L-methionine + 3 L-alanine + 2 L-glutamine + 31 ADP + L-glycine + 2 L-asparagine + L-serine + L-cysteine + 2 L-isoleucine + L-threonine + 3 L-leucine + 2 L-lysine + 4 L-phenylalanine + L-valine in the cytoplasm. r_YLR307W_SP_degradation, no gene assigned.
- 32 H2O + 32 ATP + YLR308W_sp -> 32 H+ + 32 phosphate + L-methionine + 2 L-alanine + 3 L-glutamine + 32 ADP + L-aspartate + L-glycine + L-arginine + L-asparagine + L-serine + 2 L-cysteine + L-histidine + 4 L-isoleucine + L-threonine + 4 L-leucine + L-phenylalanine + L-valine in the cytoplasm. r_YLR308W_SP_degradation, no gene assigned.
- 521 H2O + 521 ATP + YLR328W_subunit -> 521 H+ + 521 phosphate + 28 L-glutamate + 10 L-methionine + 21 L-alanine + 15 L-glutamine + 521 ADP + 28 L-aspartate + 19 L-glycine + 25 L-arginine + 14 L-asparagine + 33 L-serine + 4 L-cysteine + 21 L-histidine + 30 L-isoleucine + 26 L-proline + 15 L-threonine + 3 L-tryptophan + 16 L-tyrosine + 34 L-leucine + 25 L-lysine + 11 L-phenylalanine + 24 L-valine in the cytoplasm. r_YLR328W_subunit_degradation, no gene assigned.
- 2438 H2O + 2438 ATP + YLR342W_subunit -> 2438 H+ + 2438 phosphate + 100 L-glutamate + 56 L-methionine + 138 L-alanine + 80 L-glutamine + 2438 ADP + 89 L-aspartate + 118 L-glycine + 102 L-arginine + 77 L-asparagine + 114 L-serine + 33 L-cysteine + 43 L-histidine + 134 L-isoleucine + 86 L-proline + 102 L-threonine + 37 L-tryptophan + 99 L-tyrosine + 175 L-leucine + 82 L-lysine + 115 L-phenylalanine + 97 L-valine in the cytoplasm. r_YLR342W_subunit_degradation, no gene assigned.
- 387 H2O + 387 ATP + YLR348C_subunit -> 387 H+ + 387 phosphate + 10 L-glutamate + 15 L-methionine + 30 L-alanine + 7 L-glutamine + 387 ADP + 12 L-aspartate + 24 L-glycine + 15 L-arginine + 14 L-asparagine + 15 L-serine + 3 L-cysteine + 4 L-histidine + 13 L-isoleucine + 14 L-proline + 20 L-threonine + 4 L-tryptophan + 13 L-tyrosine + 31 L-leucine + 21 L-lysine + 14 L-phenylalanine + 20 L-valine in the cytoplasm. r_YLR348C_subunit_degradation, no gene assigned.
- 435 H2O + 435 ATP + YLR354C_subunit -> 435 H+ + 435 phosphate + 27 L-glutamate + 5 L-methionine + 31 L-alanine + 12 L-glutamine + 435 ADP + 21 L-aspartate + 19 L-glycine + 10 L-arginine + 9 L-asparagine + 25 L-serine + 2 L-cysteine + 3 L-histidine + 24 L-isoleucine + 11 L-proline + 21 L-threonine + 2 L-tryptophan + 11 L-tyrosine + 27 L-leucine + 36 L-lysine + 14 L-phenylalanine + 26 L-valine in the cytoplasm. r_YLR354C_subunit_degradation, no gene assigned.
- 513 H2O + 513 ATP + YLR355C_subunit -> 513 H+ + 513 phosphate + 26 L-glutamate + 9 L-methionine + 33 L-alanine + 12 L-glutamine + 513 ADP + 20 L-aspartate + 34 L-glycine + 26 L-arginine + 18 L-asparagine + 22 L-serine + 3 L-cysteine + 5 L-histidine + 18 L-isoleucine + 16 L-proline + 26 L-threonine + 7 L-tryptophan + 19 L-tyrosine + 34 L-leucine + 28 L-lysine + 16 L-phenylalanine + 24 L-valine in the cytoplasm. r_YLR355C_subunit_degradation, no gene assigned.
- 1162 H2O + 1162 ATP + YLR382C_subunit -> 1162 H+ + 1162 phosphate + 56 L-glutamate + 25 L-methionine + 49 L-alanine + 34 L-glutamine + 1162 ADP + 51 L-aspartate + 47 L-glycine + 35 L-arginine + 47 L-asparagine + 59 L-serine + 12 L-cysteine + 16 L-histidine + 60 L-isoleucine + 54 L-proline + 46 L-threonine + 19 L-tryptophan + 27 L-tyrosine + 71 L-leucine + 80 L-lysine + 46 L-phenylalanine + 61 L-valine in the cytoplasm. r_YLR382C_subunit_degradation, no gene assigned.
- 362 H2O + 362 ATP + YLR393W_subunit -> 362 H+ + 362 phosphate + 15 L-glutamate + 8 L-methionine + 19 L-alanine + 15 L-glutamine + 362 ADP + 14 L-aspartate + 13 L-glycine + 15 L-arginine + 11 L-asparagine + 23 L-serine + 3 L-cysteine + 3 L-histidine + 10 L-isoleucine + 11 L-proline + 16 L-threonine + 6 L-tryptophan + 9 L-tyrosine + 25 L-leucine + 27 L-lysine + 19 L-phenylalanine + 18 L-valine in the cytoplasm. r_YLR393W_subunit_degradation, no gene assigned.
- 101 H2O + 101 ATP + YLR395C_subunit -> 101 H+ + 101 phosphate + L-glutamate + 5 L-methionine + 6 L-alanine + 3 L-glutamine + 101 ADP + L-aspartate + 5 L-glycine + 5 L-arginine + 2 L-asparagine + 5 L-serine + 2 L-cysteine + 2 L-histidine + 6 L-isoleucine + 4 L-proline + 4 L-threonine + 3 L-tyrosine + 3 L-leucine + 8 L-lysine + 8 L-phenylalanine + 6 L-valine in the cytoplasm. r_YLR395C_subunit_degradation, no gene assigned.
- 473 H2O + 473 ATP + YLR420W_subunit -> 473 H+ + 473 phosphate + 22 L-glutamate + 7 L-methionine + 33 L-alanine + 12 L-glutamine + 473 ADP + 23 L-aspartate + 18 L-glycine + 6 L-arginine + 17 L-asparagine + 22 L-serine + 6 L-cysteine + 12 L-histidine + 25 L-isoleucine + 23 L-proline + 16 L-threonine + 3 L-tryptophan + 10 L-tyrosine + 29 L-leucine + 33 L-lysine + 19 L-phenylalanine + 29 L-valine in the cytoplasm. r_YLR420W_subunit_degradation, no gene assigned.
- 27 H2O + 27 ATP + YLR450W_sp -> 27 H+ + 27 phosphate + L-methionine + 2 L-alanine + 27 ADP + L-arginine + L-serine + L-cysteine + L-histidine + L-isoleucine + 2 L-proline + 2 L-threonine + 3 L-leucine + 2 L-lysine + 2 L-phenylalanine + 2 L-valine in the cytoplasm. r_YLR450W_SP_degradation, no gene assigned.
- 423 H2O + 423 ATP + YML004C_subunit -> 423 H+ + 423 phosphate + 26 L-glutamate + 6 L-methionine + 11 L-alanine + 8 L-glutamine + 423 ADP + 18 L-aspartate + 26 L-glycine + 12 L-arginine + 21 L-asparagine + 23 L-serine + 7 L-cysteine + 13 L-histidine + 18 L-isoleucine + 17 L-proline + 17 L-threonine + 4 L-tryptophan + 14 L-tyrosine + 25 L-leucine + 28 L-lysine + 19 L-phenylalanine + 14 L-valine in the cytoplasm. r_YML004C_subunit_degradation, no gene assigned.
- 497 H2O + 497 ATP + YML008C_subunit -> 497 H+ + 497 phosphate + 33 L-glutamate + 12 L-methionine + 36 L-alanine + 12 L-glutamine + 497 ADP + 23 L-aspartate + 29 L-glycine + 17 L-arginine + 19 L-asparagine + 18 L-serine + 4 L-cysteine + 8 L-histidine + 12 L-isoleucine + 11 L-proline + 22 L-threonine + 5 L-tryptophan + 23 L-tyrosine + 27 L-leucine + 30 L-lysine + 19 L-phenylalanine + 24 L-valine in the cytoplasm. r_YML008C_subunit_degradation, no gene assigned.
- 871 H2O + 871 ATP + YML042W_subunit -> 871 H+ + 871 phosphate + 36 L-glutamate + 19 L-methionine + 32 L-alanine + 34 L-glutamine + 871 ADP + 39 L-aspartate + 31 L-glycine + 25 L-arginine + 44 L-asparagine + 56 L-serine + 7 L-cysteine + 20 L-histidine + 38 L-isoleucine + 35 L-proline + 33 L-threonine + 11 L-tryptophan + 29 L-tyrosine + 61 L-leucine + 54 L-lysine + 37 L-phenylalanine + 30 L-valine in the cytoplasm. r_YML042W_subunit_degradation, no gene assigned.
- 768 H2O + 768 ATP + YML054C_subunit -> 768 H+ + 768 phosphate + 39 L-glutamate + 11 L-methionine + 45 L-alanine + 19 L-glutamine + 768 ADP + 36 L-aspartate + 38 L-glycine + 26 L-arginine + 27 L-asparagine + 36 L-serine + 8 L-cysteine + 9 L-histidine + 34 L-isoleucine + 34 L-proline + 30 L-threonine + 6 L-tryptophan + 19 L-tyrosine + 59 L-leucine + 55 L-lysine + 15 L-phenylalanine + 46 L-valine in the cytoplasm. r_YML054C_subunit_degradation, no gene assigned.
- 27 H2O + 27 ATP + YML075C_sp -> 27 H+ + 27 phosphate + 2 L-methionine + 2 L-alanine + L-glutamine + 27 ADP + L-glycine + L-arginine + L-serine + L-isoleucine + 3 L-proline + L-tyrosine + 2 L-leucine + 3 L-lysine + 2 L-phenylalanine + L-valine in the cytoplasm. r_YML075C_SP_degradation, no gene assigned.
- 76 H2O + 76 ATP + YML081C_A_subunit -> 76 H+ + 76 phosphate + 2 L-glutamate + 3 L-methionine + 6 L-alanine + 76 ADP + 3 L-aspartate + 4 L-glycine + 3 L-arginine + 3 L-asparagine + 3 L-serine + 2 L-isoleucine + 5 L-proline + 2 L-threonine + L-tryptophan + 3 L-tyrosine + 3 L-leucine + 6 L-lysine + 6 L-phenylalanine + 5 L-valine in the cytoplasm. r_YML081C_A_subunit_degradation, no gene assigned.
- 843 H2O + 843 ATP + YML082W_subunit -> 843 H+ + 843 phosphate + 64 L-glutamate + 13 L-methionine + 34 L-alanine + 20 L-glutamine + 843 ADP + 36 L-aspartate + 38 L-glycine + 32 L-arginine + 29 L-asparagine + 45 L-serine + 12 L-cysteine + 16 L-histidine + 43 L-isoleucine + 26 L-proline + 32 L-threonine + 6 L-tryptophan + 27 L-tyrosine + 63 L-leucine + 43 L-lysine + 35 L-phenylalanine + 36 L-valine in the cytoplasm. r_YML082W_subunit_degradation, no gene assigned.
- 683 H2O + 683 ATP + YML086C_subunit -> 683 H+ + 683 phosphate + 31 L-glutamate + 11 L-methionine + 27 L-alanine + 15 L-glutamine + 683 ADP + 27 L-aspartate + 35 L-glycine + 20 L-arginine + 31 L-asparagine + 42 L-serine + 8 L-cysteine + 9 L-histidine + 29 L-isoleucine + 27 L-proline + 35 L-threonine + 15 L-tryptophan + 20 L-tyrosine + 43 L-leucine + 35 L-lysine + 28 L-phenylalanine + 39 L-valine in the cytoplasm. r_YML086C_subunit_degradation, no gene assigned.
- 293 H2O + 293 ATP + YML106W_subunit -> 293 H+ + 293 phosphate + 16 L-glutamate + 4 L-methionine + 22 L-alanine + 10 L-glutamine + 293 ADP + 9 L-aspartate + 19 L-glycine + 6 L-arginine + 9 L-asparagine + 16 L-serine + 2 L-cysteine + 2 L-histidine + 27 L-isoleucine + 5 L-proline + 10 L-threonine + 9 L-tyrosine + 21 L-leucine + 17 L-lysine + 11 L-phenylalanine + 12 L-valine in the cytoplasm. r_YML106W_subunit_degradation, no gene assigned.
- 399 H2O + 399 ATP + YML110C_subunit -> 399 H+ + 399 phosphate + 20 L-glutamate + 11 L-methionine + 17 L-alanine + 10 L-glutamine + 399 ADP + 21 L-aspartate + 21 L-glycine + 14 L-arginine + 13 L-asparagine + 28 L-serine + 4 L-cysteine + 6 L-histidine + 20 L-isoleucine + 11 L-proline + 13 L-threonine + 3 L-tryptophan + 11 L-tyrosine + 24 L-leucine + 24 L-lysine + 18 L-phenylalanine + 19 L-valine in the cytoplasm. r_YML110C_subunit_degradation, no gene assigned.
- 666 H2O + 666 ATP + YML120C_subunit -> 666 H+ + 666 phosphate + 31 L-glutamate + 7 L-methionine + 41 L-alanine + 15 L-glutamine + 666 ADP + 20 L-aspartate + 33 L-glycine + 22 L-arginine + 29 L-asparagine + 36 L-serine + 11 L-histidine + 34 L-isoleucine + 26 L-proline + 31 L-threonine + 4 L-tryptophan + 18 L-tyrosine + 56 L-leucine + 43 L-lysine + 28 L-phenylalanine + 29 L-valine in the cytoplasm. r_YML120C_subunit_degradation, no gene assigned.
- 27 H2O + 27 ATP + YML125C_sp -> 27 H+ + 27 phosphate + 3 L-glutamate + L-methionine + 27 ADP + 2 L-aspartate + 2 L-glycine + L-asparagine + L-serine + L-histidine + 4 L-isoleucine + L-proline + L-threonine + L-tyrosine + L-leucine + L-lysine + L-valine in the cytoplasm. r_YML125C_SP_degradation, no gene assigned.
- 638 H2O + 638 ATP + YML126C_subunit -> 638 H+ + 638 phosphate + 23 L-glutamate + 9 L-methionine + 32 L-alanine + 21 L-glutamine + 638 ADP + 33 L-aspartate + 34 L-glycine + 17 L-arginine + 27 L-asparagine + 35 L-serine + 8 L-cysteine + 8 L-histidine + 29 L-isoleucine + 16 L-proline + 31 L-threonine + 4 L-tryptophan + 28 L-tyrosine + 42 L-leucine + 43 L-lysine + 18 L-phenylalanine + 34 L-valine in the cytoplasm. r_YML126C_subunit_degradation, no gene assigned.
- 23 H2O + 23 ATP + YML130C_sp -> 23 H+ + 23 phosphate + L-methionine + 4 L-alanine + 23 ADP + 2 L-arginine + L-serine + L-cysteine + L-isoleucine + 4 L-threonine + 3 L-leucine + L-phenylalanine in the cytoplasm. r_YML130C_SP_degradation, no gene assigned.
- 24 H2O + 24 ATP + YMR006C_sp -> 24 H+ + 24 phosphate + L-methionine + 2 L-alanine + 2 L-glutamine + 24 ADP + L-glycine + L-arginine + L-asparagine + 4 L-serine + 2 L-isoleucine + 5 L-leucine in the cytoplasm. r_YMR006C_SP_degradation, no gene assigned.
- 28 H2O + 28 ATP + YMR008C_sp -> 28 H+ + 28 phosphate + L-glutamate + L-methionine + 3 L-alanine + L-glutamine + 28 ADP + 2 L-asparagine + 3 L-serine + 2 L-threonine + 5 L-leucine + L-lysine + 3 L-valine in the cytoplasm. r_YMR008C_SP_degradation, no gene assigned.
- 401 H2O + 401 ATP + YMR056C_subunit -> 401 H+ + 401 phosphate + 8 L-glutamate + 10 L-methionine + 27 L-alanine + 13 L-glutamine + 401 ADP + 15 L-aspartate + 34 L-glycine + 18 L-arginine + 7 L-asparagine + 22 L-serine + 3 L-cysteine + 3 L-histidine + 13 L-isoleucine + 5 L-proline + 19 L-threonine + 3 L-tryptophan + 15 L-tyrosine + 37 L-leucine + 21 L-lysine + 20 L-phenylalanine + 17 L-valine in the cytoplasm. r_YMR056C_subunit_degradation, no gene assigned.
- 27 H2O + 27 ATP + YMR058W_sp -> 27 H+ + 27 phosphate + 2 L-methionine + 4 L-alanine + L-glutamine + 27 ADP + L-asparagine + 3 L-serine + L-isoleucine + L-threonine + 6 L-leucine + L-phenylalanine + L-valine in the cytoplasm. r_YMR058W_SP_degradation, no gene assigned.
- 573 H2O + 573 ATP + YMR062C_subunit -> 573 H+ + 573 phosphate + 20 L-glutamate + 13 L-methionine + 34 L-alanine + 15 L-glutamine + 573 ADP + 28 L-aspartate + 32 L-glycine + 13 L-arginine + 29 L-asparagine + 35 L-serine + 7 L-cysteine + 2 L-histidine + 29 L-isoleucine + 10 L-proline + 37 L-threonine + 3 L-tryptophan + 8 L-tyrosine + 41 L-leucine + 35 L-lysine + 18 L-phenylalanine + 33 L-valine in the cytoplasm. r_YMR062C_subunit_degradation, no gene assigned.
- 487 H2O + 487 ATP + YMR083W_subunit -> 487 H+ + 487 phosphate + 20 L-glutamate + 6 L-methionine + 31 L-alanine + 10 L-glutamine + 487 ADP + 18 L-aspartate + 39 L-glycine + 11 L-arginine + 12 L-asparagine + 26 L-serine + 7 L-cysteine + 9 L-histidine + 22 L-isoleucine + 16 L-proline + 19 L-threonine + 5 L-tryptophan + 12 L-tyrosine + 33 L-leucine + 32 L-lysine + 12 L-phenylalanine + 36 L-valine in the cytoplasm. r_YMR083W_subunit_degradation, no gene assigned.
- 386 H2O + 386 ATP + YMR099C_subunit -> 386 H+ + 386 phosphate + 24 L-glutamate + 7 L-methionine + 14 L-alanine + 15 L-glutamine + 386 ADP + 14 L-aspartate + 16 L-glycine + 5 L-arginine + 12 L-asparagine + 17 L-serine + 2 L-cysteine + 9 L-histidine + 17 L-isoleucine + 17 L-proline + 21 L-threonine + 8 L-tryptophan + 12 L-tyrosine + 31 L-leucine + 26 L-lysine + 10 L-phenylalanine + 21 L-valine in the cytoplasm. r_YMR099C_subunit_degradation, no gene assigned.
- 445 H2O + 445 ATP + YMR101C_subunit -> 445 H+ + 445 phosphate + 20 L-glutamate + 15 L-methionine + 13 L-alanine + 9 L-glutamine + 445 ADP + 15 L-aspartate + 12 L-glycine + 19 L-arginine + 17 L-asparagine + 28 L-serine + 5 L-cysteine + 9 L-histidine + 24 L-isoleucine + 14 L-proline + 16 L-threonine + 5 L-tryptophan + 12 L-tyrosine + 33 L-leucine + 32 L-lysine + 25 L-phenylalanine + 21 L-valine in the cytoplasm. r_YMR101C_subunit_degradation, no gene assigned.
- 893 H2O + 893 ATP + YMR108W_subunit -> 893 H+ + 893 phosphate + 39 L-glutamate + 22 L-methionine + 65 L-alanine + 32 L-glutamine + 893 ADP + 32 L-aspartate + 54 L-glycine + 30 L-arginine + 30 L-asparagine + 42 L-serine + 3 L-cysteine + 16 L-histidine + 37 L-isoleucine + 44 L-proline + 43 L-threonine + 7 L-tryptophan + 14 L-tyrosine + 52 L-leucine + 45 L-lysine + 27 L-phenylalanine + 54 L-valine in the cytoplasm. r_YMR108W_subunit_degradation, no gene assigned.
- 691 H2O + 691 ATP + YMR110C_subunit -> 691 H+ + 691 phosphate + 34 L-glutamate + 10 L-methionine + 29 L-alanine + 13 L-glutamine + 691 ADP + 28 L-aspartate + 30 L-glycine + 20 L-arginine + 29 L-asparagine + 39 L-serine + 7 L-cysteine + 11 L-histidine + 48 L-isoleucine + 31 L-proline + 31 L-threonine + 4 L-tryptophan + 20 L-tyrosine + 48 L-leucine + 38 L-lysine + 32 L-phenylalanine + 31 L-valine in the cytoplasm. r_YMR110C_subunit_degradation, no gene assigned.
- 728 H2O + 728 ATP + YMR145C_subunit -> 728 H+ + 728 phosphate + 29 L-glutamate + 11 L-methionine + 47 L-alanine + 19 L-glutamine + 728 ADP + 32 L-aspartate + 33 L-glycine + 25 L-arginine + 22 L-asparagine + 43 L-serine + 2 L-cysteine + 7 L-histidine + 26 L-isoleucine + 21 L-proline + 32 L-threonine + 7 L-tryptophan + 27 L-tyrosine + 59 L-leucine + 51 L-lysine + 24 L-phenylalanine + 44 L-valine in the cytoplasm. r_YMR145C_subunit_degradation, no gene assigned.
- 1344 H2O + 1344 ATP + YMR189W_subunit -> 1344 H+ + 1344 phosphate + 55 L-glutamate + 28 L-methionine + 74 L-alanine + 35 L-glutamine + 1344 ADP + 54 L-aspartate + 62 L-glycine + 42 L-arginine + 53 L-asparagine + 86 L-serine + 17 L-cysteine + 34 L-histidine + 68 L-isoleucine + 57 L-proline + 61 L-threonine + 5 L-tryptophan + 34 L-tyrosine + 116 L-leucine + 63 L-lysine + 35 L-phenylalanine + 56 L-valine in the cytoplasm. r_YMR189W_subunit_degradation, no gene assigned.
- 27 H2O + 27 ATP + YMR202W_sp -> 27 H+ + 27 phosphate + 2 L-methionine + 27 ADP + 2 L-glycine + L-asparagine + 2 L-isoleucine + L-proline + L-tyrosine + 5 L-leucine + L-lysine + 3 L-phenylalanine + 3 L-valine in the cytoplasm. r_YMR202W_SP_degradation, no gene assigned.
- 2759 H2O + 2759 ATP + YMR207C_subunit -> 2759 H+ + 2759 phosphate + 149 L-glutamate + 45 L-methionine + 109 L-alanine + 74 L-glutamine + 2759 ADP + 118 L-aspartate + 125 L-glycine + 119 L-arginine + 117 L-asparagine + 159 L-serine + 21 L-cysteine + 43 L-histidine + 178 L-isoleucine + 92 L-proline + 94 L-threonine + 25 L-tryptophan + 81 L-tyrosine + 209 L-leucine + 155 L-lysine + 85 L-phenylalanine + 126 L-valine in the cytoplasm. r_YMR207C_subunit_degradation, no gene assigned.
- 347 H2O + 347 ATP + YMR226C_subunit -> 347 H+ + 347 phosphate + 16 L-glutamate + 4 L-methionine + 31 L-alanine + 12 L-glutamine + 347 ADP + 17 L-aspartate + 16 L-glycine + 12 L-arginine + 14 L-asparagine + 12 L-serine + L-cysteine + 3 L-histidine + 25 L-isoleucine + 9 L-proline + 19 L-threonine + 6 L-tyrosine + 24 L-leucine + 20 L-lysine + 10 L-phenylalanine + 17 L-valine in the cytoplasm. r_YMR226C_subunit_degradation, no gene assigned.
- 408 H2O + 408 ATP + YMR241W_subunit -> 408 H+ + 408 phosphate + 16 L-glutamate + 10 L-methionine + 23 L-alanine + 9 L-glutamine + 408 ADP + 5 L-aspartate + 36 L-glycine + 14 L-arginine + 18 L-asparagine + 21 L-serine + 3 L-cysteine + 3 L-histidine + 19 L-isoleucine + 11 L-proline + 24 L-threonine + 7 L-tryptophan + 8 L-tyrosine + 24 L-leucine + 25 L-lysine + 14 L-phenylalanine + 25 L-valine in the cytoplasm. r_YMR241W_subunit_degradation, no gene assigned.
- 574 H2O + 574 ATP + YMR243C_subunit -> 574 H+ + 574 phosphate + 19 L-glutamate + 7 L-methionine + 36 L-alanine + 13 L-glutamine + 574 ADP + 26 L-aspartate + 27 L-glycine + 18 L-arginine + 22 L-asparagine + 51 L-serine + 5 L-cysteine + 25 L-histidine + 45 L-isoleucine + 17 L-proline + 17 L-threonine + 5 L-tryptophan + 9 L-tyrosine + 45 L-leucine + 12 L-lysine + 16 L-phenylalanine + 28 L-valine in the cytoplasm. r_YMR243C_subunit_degradation, no gene assigned.
- 78 H2O + 78 ATP + YMR256C_subunit -> 78 H+ + 78 phosphate + 2 L-methionine + 8 L-alanine + 3 L-glutamine + 78 ADP + L-glycine + 3 L-arginine + 2 L-asparagine + 3 L-serine + L-histidine + 6 L-isoleucine + 5 L-proline + 2 L-threonine + 2 L-tryptophan + 4 L-tyrosine + 6 L-leucine + 6 L-lysine + 3 L-phenylalanine + 4 L-valine in the cytoplasm. r_YMR256C_subunit_degradation, no gene assigned.
- 403 H2O + 403 ATP + YMR267W_subunit -> 403 H+ + 403 phosphate + 21 L-glutamate + 5 L-methionine + 8 L-alanine + 12 L-glutamine + 403 ADP + 19 L-aspartate + 19 L-glycine + 11 L-arginine + 22 L-asparagine + 19 L-serine + 4 L-cysteine + 8 L-histidine + 23 L-isoleucine + 16 L-proline + 17 L-threonine + 6 L-tryptophan + 11 L-tyrosine + 30 L-leucine + 29 L-lysine + 12 L-phenylalanine + 19 L-valine in the cytoplasm. r_YMR267W_subunit_degradation, no gene assigned.
- 27 H2O + 27 ATP + YMR281W_sp -> 27 H+ + 27 phosphate + 2 L-methionine + 27 ADP + 2 L-arginine + L-asparagine + L-serine + L-isoleucine + 2 L-threonine + L-tyrosine + 4 L-leucine + 5 L-lysine + L-phenylalanine + L-valine in the cytoplasm. r_YMR281W_SP_degradation, no gene assigned.
- 603 H2O + 603 ATP + YMR293C_subunit -> 603 H+ + 603 phosphate + 24 L-glutamate + 8 L-methionine + 20 L-alanine + 5 L-glutamine + 603 ADP + 26 L-aspartate + 37 L-glycine + 19 L-arginine + 23 L-asparagine + 49 L-serine + 6 L-cysteine + 7 L-histidine + 34 L-isoleucine + 27 L-proline + 23 L-threonine + 17 L-tyrosine + 50 L-leucine + 37 L-lysine + 22 L-phenylalanine + 31 L-valine in the cytoplasm. r_YMR293C_subunit_degradation, no gene assigned.
- 27 H2O + 27 ATP + YMR298W_sp -> 27 H+ + 27 phosphate + L-methionine + 2 L-alanine + L-glutamine + 27 ADP + 2 L-serine + 3 L-isoleucine + 4 L-proline + 3 L-threonine + 4 L-lysine + L-phenylalanine in the cytoplasm. r_YMR298W_SP_degradation, no gene assigned.
- 897 H2O + 897 ATP + YMR301C_subunit -> 897 H+ + 897 phosphate + 29 L-glutamate + 16 L-methionine + 49 L-alanine + 27 L-glutamine + 897 ADP + 35 L-aspartate + 41 L-glycine + 40 L-arginine + 34 L-asparagine + 44 L-serine + 4 L-cysteine + 11 L-histidine + 56 L-isoleucine + 23 L-proline + 46 L-threonine + 8 L-tryptophan + 16 L-tyrosine + 80 L-leucine + 47 L-lysine + 37 L-phenylalanine + 48 L-valine in the cytoplasm. r_YMR301C_subunit_degradation, no gene assigned.
- 834 H2O + 834 ATP + YMR313C_subunit -> 834 H+ + 834 phosphate + 41 L-glutamate + 15 L-methionine + 26 L-alanine + 22 L-glutamine + 834 ADP + 24 L-aspartate + 27 L-glycine + 30 L-arginine + 43 L-asparagine + 43 L-serine + 12 L-cysteine + 12 L-histidine + 54 L-isoleucine + 32 L-proline + 39 L-threonine + 7 L-tryptophan + 27 L-tyrosine + 80 L-leucine + 43 L-lysine + 27 L-phenylalanine + 39 L-valine in the cytoplasm. r_YMR313C_subunit_degradation, no gene assigned.
- 369 H2O + 369 ATP + YNL003C_subunit -> 369 H+ + 369 phosphate + 11 L-glutamate + 9 L-methionine + 24 L-alanine + 10 L-glutamine + 369 ADP + 6 L-aspartate + 27 L-glycine + 14 L-arginine + 8 L-asparagine + 28 L-serine + 4 L-cysteine + 3 L-histidine + 20 L-isoleucine + 11 L-proline + 24 L-threonine + 5 L-tryptophan + 11 L-tyrosine + 25 L-leucine + 16 L-lysine + 15 L-phenylalanine + 14 L-valine in the cytoplasm. r_YNL003C_subunit_degradation, no gene assigned.